N-glycan biosynthesis in an organism or community that the file does not name
Subsystem of complete metabolite info (LewisLabUCSD/celegans_reconciliation), a genome-scale metabolic model of an organism or community that the file does not name. It holds 47 reactions and 30 genes.

1. RXN909_313_c, EC 2.4.1.143
   MGn [mitochondrion] + UDP-N-acetyl-D-glucosamine [nucleus] → GnGn [cytosol] + proton [mitochondrion] + UDP [cytosol]
   Genes: gly-20
   Note: proteins: C03E10.4

2. RXN909_291_n, EC 2.3.1.101
   man5 [nucleus] + UDP-N-acetyl-D-glucosamine [cytosol] → man5Gn [mitochondrion] + proton [cytosol] + UDP [nucleus]
   Genes: gly-14
   Note: proteins: M01F1.1

3. Glycolipid 3-α-mannosyltransferase, EC 2.4.1.132
   GDP-alpha-D-mannose [extracellular space] + a lipid-linked oligosaccharide [mitochondrion] → Man(2)GlcNAc(2)-PP-Dol [cytosol] + a lipid-linked -alpha(1 -3)-D-mannosyl-D-mannose-oligosaccharide [extracellular space]
   Genes: F09E5.2
   Note: proteins: F09E5.2

4. RXN3O_378_m, EC 2.4.1.-
   GDP-alpha-D-mannose [extracellular space] + Man(2)GlcNAc(2)-PP-Dol [cytosol] → Man(3)GlcNAc(2)-PP-Dol [cytosol] + GDP [extracellular space]
   Genes: F09E5.2
   Note: proteins: F09E5.2

5. Glycolipid 3-α-mannosyltransferase, EC 2.4.1.132
   GDP-alpha-D-mannose [cytosol] + a lipid-linked oligosaccharide [mitochondrion] → Man(2)GlcNAc(2)-PP-Dol [cytosol] + a lipid-linked -alpha(1 -3)-D-mannosyl-D-mannose-oligosaccharide [extracellular space]
   Genes: F09E5.2
   Note: proteins: F09E5.2

6. RXN3O_378_c, EC 2.4.1.-
   GDP-alpha-D-mannose + Man(2)GlcNAc(2)-PP-Dol → Man(3)GlcNAc(2)-PP-Dol + GDP  (cytosol)
   Genes: F09E5.2
   Note: proteins: F09E5.2

7. RXN3O_379_c, EC 2.4.1.-
   GDP-alpha-D-mannose [cytosol] + Man(3)GlcNAc(2)-PP-Dol [cytosol] → Man(4)GlcNAc(2)-PP-Dol [mitochondrion] + GDP [cytosol]
   Genes: B0361.8
   Note: proteins: B0361.8

8. Glycolipid 2-α-mannosyltransferase, EC 2.4.1.131
   GDP-alpha-D-mannose [cytosol] + Man(4)GlcNAc(2)-PP-Dol [mitochondrion] → Man(5)GlcNAc(2)-PP-Dol [cytosol] + GDP [cytosol]
   Genes: B0361.8
   Note: proteins: B0361.8

9. RXN3O_291_c, EC 2.4.1.130
   Man(5)GlcNAc(2)-PP-Dol + a dolichyl -beta-D-mannosyl phosphate → Man(6)GlcNAc(2)-PP-Dol + a dolichyl phosphate  (cytosol)
   Genes: K09E4.2
   Note: proteins: K09E4.2

10. RXN3O_3_c, EC 2.4.1.130
   Man(6)GlcNAc(2)-PP-Dol + a dolichyl -beta-D-mannosyl phosphate → Man(7)GlcNAc(2)-PP-Dol + a dolichyl phosphate  (cytosol)
   Genes: C14A4.3
   Note: proteins: C14A4.3

11. RXN3O_11_c, EC 2.4.1.130
   Man(7)GlcNAc(2)-PP-Dol + a dolichyl -beta-D-mannosyl phosphate → Man(8)GlcNAc(2)-PP-Dol + a dolichyl phosphate  (cytosol)
   Genes: ZC513.5
   Note: proteins: ZC513.5

12. dolichyl-phosphate β-glucosyltransferase, EC 2.4.1.117
   UDP-D-glucose [nucleus] + a dolichyl phosphate [cytosol] → UDP [cytosol] + a dolichyl -beta-D-glucosyl phosphate [cytosol]
   Genes: H43I07.3
   Note: proteins: H43I07.3

13. RXN3O_413_c, EC 2.4.1.-
   Glc(2)Man(9)GlcNac(2)-PP-Dol + a dolichyl -beta-D-glucosyl phosphate → Glc(3)Man(9)GlcNAc(2)-PP-Dol + a dolichyl phosphate  (cytosol)
   Genes: tag-179
   Note: proteins: T24D1.4

14. Dolichyl-diphosphooligosaccharide--protein glycosyltransferase, EC 2.4.99.18
   Glc(3)Man(9)GlcNAc(2)-PP-Dol [cytosol] + a [protein]-L-asparagine [extracellular space] ⇌ proton [mitochondrion] + a dolichyl phosphate [cytosol] + Glc3Man9GlcNac2Asn [cytosol]
   Genes: (T12A2.2) or (T22D1.4 and ostb-1 and F57B10.10 and ZK686.3)
   Note: proteins: T12A2.2, T22D1.4, T09A5.11, MONOMER909-2, ZK686.3

15. dolichyl-phosphate β-D-mannosyltransferase, EC 2.4.1.83
   GDP-alpha-D-mannose [mitochondrion] + a dolichyl phosphate [cytosol] → GDP [mitochondrion] + a dolichyl -beta-D-mannosyl phosphate [cytosol]
   Genes: dpm-1
   Note: proteins: Y66H1A.2

16. RXN3O_259_c, EC 2.4.1.130
   Man(8)GlcNAc(2)-PP-Dol + a dolichyl -beta-D-mannosyl phosphate → Man(9)GlcNAc(2)-PP-Dol + a dolichyl phosphate  (cytosol)
   Genes: C14A4.3
   Note: proteins: C14A4.3

17. RXN3O_411_c, EC 2.4.1.-
   Man(9)GlcNAc(2)-PP-Dol + a dolichyl -beta-D-glucosyl phosphate → Glc(1)Man(9)GlcNAc(2)-PP-Dol + a dolichyl phosphate  (cytosol)
   Genes: C08B11.8
   Note: proteins: C08B11.8

18. RXN3O_412_c, EC 2.4.1.-
   Glc(1)Man(9)GlcNAc(2)-PP-Dol + a dolichyl -beta-D-glucosyl phosphate → Glc(2)Man(9)GlcNac(2)-PP-Dol + a dolichyl phosphate  (cytosol)
   Genes: C08H9.3
   Note: proteins: MONOMER909-3448

19. dolichyl-phosphate β-D-mannosyltransferase, EC 2.4.1.83
   GDP-alpha-D-mannose + a dolichyl phosphate → GDP + a dolichyl -beta-D-mannosyl phosphate  (cytosol)
   Genes: (dpm-3) or (dpm-1)
   Note: proteins: F28D1.11, Y66H1A.2

20. Dol-P-Man:Man6GlcNAc2-PP-Dol α-1,2-mannosyltransferase, EC 2.4.1.259
   a dolichyl -beta-D-mannosyl phosphate [cytosol] + a (mannosyl)6-(N-acetylglucosaminyl)2-diphosphodolichol [cytosol] → proton [mitochondrion] + a dolichyl phosphate [cytosol] + a (mannosyl)7-(N-acetylglucosaminyl)2-diphosphodolichol [cytosol]
   Genes: C14A4.3
   Note: proteins: C14A4.3

21. UDP-N-acetylglucosamine—dolichyl-phosphate N-acetylglucosaminephosphotransferase, EC 2.7.8.15
   UDP-N-acetyl-D-glucosamine [nucleus] + a dolichyl phosphate [cytosol] → uridine-5-phosphate [cytosol] + an N-acetylglucosaminyl-diphosphodolichol [extracellular space]
   Genes: Y60A3A.14
   Note: proteins: Y60A3A.14

22. N-acetylglucosaminyldiphosphodolichol N-acetylglucosaminyltransferase, EC 2.4.1.141
   UDP-N-acetyl-D-glucosamine [nucleus] + an N-acetylglucosaminyl-diphosphodolichol [extracellular space] → proton [mitochondrion] + UDP [cytosol] + an (N-acetylglucosaminyl)2-diphosphodolichol [cytosol]
   Genes: hpo-17
   Note: proteins: R10D12.12

23. chitobiosyldiphosphodolichol β-mannosyltransferase, EC 2.4.1.142
   GDP-alpha-D-mannose [extracellular space] + an (N-acetylglucosaminyl)2-diphosphodolichol [cytosol] → proton [cytosol] + GDP [extracellular space] + a mannosyl-(N-acetylglucosaminyl)2-diphosphodolichol [cytosol]
   Genes: T26A5.4
   Note: proteins: T26A5.4

24. GDP-Man:Man1GlcNAc2-PP-Dol α-1,3-mannosyltransferase, EC 2.4.1.132
   GDP-alpha-D-mannose [cytosol] + a mannosyl-(N-acetylglucosaminyl)2-diphosphodolichol [cytosol] → proton [mitochondrion] + GDP [cytosol] + a (mannosyl)2-(N-acetylglucosaminyl)2-diphosphodolichol [extracellular space]
   Genes: F09E5.2
   Note: proteins: F09E5.2

25. GDP-Man:Man2GlcNAc2-PP-Dol α-1,6-mannosyltransferase, EC 2.4.1.257
   GDP-alpha-D-mannose [extracellular space] + a (mannosyl)2-(N-acetylglucosaminyl)2-diphosphodolichol [extracellular space] → proton [cytosol] + GDP [extracellular space] + a (mannosyl)3-(N-acetylglucosaminyl)2-diphosphodolichol [cytosol]
   Genes: F09E5.2
   Note: proteins: F09E5.2

26. GDP-Man:Man3GlcNAc2-PP-Dol α-1,2-mannosyltransferase, EC 2.4.1.131
   GDP-alpha-D-mannose [cytosol] + a (mannosyl)3-(N-acetylglucosaminyl)2-diphosphodolichol [cytosol] → 2 proton [mitochondrion] + 2 GDP [cytosol] + a (mannosyl)5-(N-acetylglucosaminyl)2-diphosphodolichol [cytosol]
   Genes: B0361.8
   Note: proteins: B0361.8

27. Dol-P-Man:Man5GlcNAc2-PP-Dol α-1,3-mannosyltransferase, EC 2.4.1.258
   a dolichyl -beta-D-mannosyl phosphate [cytosol] + a (mannosyl)5-(N-acetylglucosaminyl)2-diphosphodolichol [cytosol] → proton [mitochondrion] + a dolichyl phosphate [cytosol] + a (mannosyl)6-(N-acetylglucosaminyl)2-diphosphodolichol [cytosol]

28. GDP-Man:Man2GlcNAc2-PP-Dol α-1,6-mannosyltransferase, EC 2.4.1.257
   GDP-alpha-D-mannose [cytosol] + a (mannosyl)2-(N-acetylglucosaminyl)2-diphosphodolichol [extracellular space] → proton [mitochondrion] + GDP [cytosol] + a (mannosyl)3-(N-acetylglucosaminyl)2-diphosphodolichol [cytosol]
   Genes: F09E5.2
   Note: proteins: F09E5.2

29. GDP-Man:Man1GlcNAc2-PP-Dol α-1,3-mannosyltransferase, EC 2.4.1.132
   GDP-alpha-D-mannose [extracellular space] + a mannosyl-(N-acetylglucosaminyl)2-diphosphodolichol [cytosol] → proton [cytosol] + GDP [extracellular space] + a (mannosyl)2-(N-acetylglucosaminyl)2-diphosphodolichol [extracellular space]
   Genes: F09E5.2
   Note: proteins: F09E5.2

30. RXN909_341_c, EC 2.4.1.-
   GDP-alpha-D-mannose + a mannosyl-(N-acetylglucosaminyl)2-diphosphodolichol → Man(2)GlcNAc(2)-PP-Dol + GDP  (cytosol)

31. chitobiosyldiphosphodolichol β-mannosyltransferase, EC 2.4.1.142
   GDP-alpha-D-mannose [cytosol] + an (N-acetylglucosaminyl)2-diphosphodolichol [cytosol] → proton [mitochondrion] + GDP [cytosol] + a mannosyl-(N-acetylglucosaminyl)2-diphosphodolichol [cytosol]
   Genes: T26A5.4
   Note: proteins: T26A5.4

32. Dol-P-Man:Man7GlcNAc2-PP-Dol α-1,6-mannosyltransferase, EC 2.4.1.260
   a dolichyl -beta-D-mannosyl phosphate [cytosol] + a (mannosyl)7-(N-acetylglucosaminyl)2-diphosphodolichol [cytosol] → proton [mitochondrion] + a dolichyl phosphate [cytosol] + a (mannosyl)8-(N-acetylglucosaminyl)2-diphosphodolichol [cytosol]
   Genes: ZC513.5
   Note: proteins: ZC513.5

33. Dol-P-Man:Man8GlcNAc2-PP-Dol α-1,2-mannosyltransferase, EC 2.4.1.261
   a dolichyl -beta-D-mannosyl phosphate [cytosol] + a (mannosyl)8-(N-acetylglucosaminyl)2-diphosphodolichol [cytosol] → proton [mitochondrion] + a dolichyl phosphate [cytosol] + a (mannosyl)9-(N-acetylglucosaminyl)2-diphosphodolichol [cytosol]
   Genes: C14A4.3
   Note: proteins: C14A4.3

34. Dol-P-Glc:Man9GlcNAc2-PP-Dol α-1,3-glucosyltransferase, EC 2.4.1.267
   a (mannosyl)9-(N-acetylglucosaminyl)2-diphosphodolichol [cytosol] + a dolichyl -beta-D-glucosyl phosphate [cytosol] → proton [mitochondrion] + a dolichyl phosphate [cytosol] + a glucosyl-(mannosyl)9-(N-acetylglucosaminyl)2-diphosphodolichol [cytosol]
   Genes: C08B11.8
   Note: proteins: C08B11.8

35. Dol-P-Glc:Glc1Man9GlcNAc2-PP-Dol α-1,3-glucosyltransferase, EC 2.4.1.265
   a glucosyl-(mannosyl)9-(N-acetylglucosaminyl)2-diphosphodolichol [cytosol] + a dolichyl -beta-D-glucosyl phosphate [cytosol] → proton [mitochondrion] + a dolichyl phosphate [cytosol] + a (glucosyl)2(mannosyl)9-(N-acetylglucosaminyl)2-diphosphodolichol [cytosol]

36. Dol-P-Glc:Glc2Man9GlcNAc2-PP-Dol α-1,2-glucosyltransferase, EC 2.4.1.256
   a dolichyl -beta-D-glucosyl phosphate [cytosol] + a (glucosyl)2(mannosyl)9-(N-acetylglucosaminyl)2-diphosphodolichol [cytosol] → proton [mitochondrion] + a dolichyl phosphate [cytosol] + an oligosaccharide-diphosphodolichol [nucleus]

37. mannosyl-oligosaccharide glucosidase, EC 3.2.1.106
   H2O + Glc3Man9GlcNac2Asn → glc2Man9GlcNac2Asn + Beta-D-glucose  (cytosol)
   Genes: F13H10.4
   Note: proteins: MONOMER909-1970

38. RXN909_282_c, EC 3.2.1.84
   glc2Man9GlcNac2Asn [cytosol] + H2O [cytosol] → glc1Man9GlcNac2Asn [nucleus] + Beta-D-glucose [cytosol]
   Genes: (aagr-3) or (aagr-4)
   Note: proteins: MONOMER909-1374, F52D1.1

39. RXN909_281_c, EC 3.2.1.84
   glc1Man9GlcNac2Asn [nucleus] + H2O [cytosol] → man9GlcNac2Asn [extracellular space] + Beta-D-glucose [cytosol]
   Genes: (aagr-4) or (aagr-3)
   Note: proteins: F52D1.1, MONOMER909-1374

40. RXN909_283_c, EC 3.2.1.113
   H2O [cytosol] + man9GlcNac2Asn [extracellular space] → man8GlcNac2Asn [nucleus] + D-mannose [cytosol]
   Genes: (T03G11.4) or (ZC410.3) or (D2030.1)
   Note: proteins: T03G11.4, ZC410.3, D2030.1

41. RXN909_284_c, EC 3.2.1.113
   man8GlcNac2Asn [nucleus] + H2O [cytosol] → man7GlcNac2Asn [cytosol] + D-mannose [cytosol]
   Genes: (T03G11.4) or (ZC410.3) or (D2030.1)
   Note: proteins: T03G11.4, ZC410.3, D2030.1

42. RXN909_285_c, EC 3.2.1.113
   H2O [cytosol] + man7GlcNac2Asn [cytosol] → man6GlcNac2Asn [nucleus] + D-mannose [cytosol]
   Genes: (T03G11.4) or (ZC410.3) or (D2030.1)
   Note: proteins: T03G11.4, ZC410.3, D2030.1

43. RXN909_286_c, EC 3.2.1.113
   man6GlcNac2Asn [nucleus] + H2O [cytosol] → man5 [extracellular space] + D-mannose [cytosol]

44. mannosyl-oligosaccharide 1,3-1,6-α-mannosidase, EC 3.2.1.114
   2 H2O [cytosol] + man5 [extracellular space] → MM [cytosol] + 2 D-mannose [cytosol]
   Genes: aman-2
   Note: proteins: MONOMER909-1268

45. RXN909_291_c, EC 2.3.1.101
   man5 [extracellular space] + UDP-N-acetyl-D-glucosamine [nucleus] → man5Gn [extracellular space] + proton [mitochondrion] + UDP [cytosol]
   Genes: (gly-14) or (gly-12) or (gly-13)
   Note: proteins: M01F1.1, F48E3.1, B0416.6

46. mannosyl-oligosaccharide glucosidase, EC 3.2.1.106
   H2O [extracellular space] + Glc3Man9GlcNac2Asn [cytosol] → glc2Man9GlcNac2Asn [cytosol] + Beta-D-glucose [cytosol]
   Genes: F13H10.4
   Note: proteins: MONOMER909-1970

47. mannosyl-oligosaccharide glucosidase, EC 3.2.1.106
   H2O [mitochondrion] + Glc3Man9GlcNac2Asn [cytosol] → glc2Man9GlcNac2Asn [extracellular space] + Beta-D-glucose [extracellular space]
   Genes: F13H10.4
   Note: proteins: MONOMER909-1970